One subsystem of blankName (saracardoso/Metabolic_Models), a genome-scale metabolic model of Homo sapiens: 47 reactions and 53 genes.

- H+ + oxalosuccinate => AKG + CO2 in the cytosol. MAR04111 (EC 1.1.1.42), encoded by IDH1 or IDH2. PMID 16489927, 9866202. KEGG R00268; MetaNetX MNXR105305. Closed in the default model.
- H+ + oxalosuccinate => AKG + CO2 in the mitochondria. MAR04112 (EC 1.1.1.42), encoded by IDH1 or IDH2. PMID 16489927, 9866202. KEGG R00268; MetaNetX MNXR105305. Closed in the default model.
- AKG + H+ + thiamin-PP => 3-carboxy-1-hydroxypropyl-ThPP + CO2 in the mitochondria. MAR04209 (EC 1.2.4.2), encoded by OGDH or DHTKD1 or OGDHL. PMID 10676873, 3207422. KEGG R00621; MetaNetX MNXR105310. Closed in the default model.
- 3-carboxy-1-hydroxypropyl-ThPP + lipoamide => S-succinyldihydrolipoamide + thiamin-PP in the mitochondria. MAR06413 (EC 1.2.4.2), encoded by OGDH or DHTKD1 or OGDHL. PMID 10676873. KEGG R03316; MetaNetX MNXR105357, MNXR108089. Closed in the default model.
- CoA + S-succinyldihydrolipoamide => dihydrolipoamide + succinyl-CoA in the mitochondria. MAR06414 (EC 2.3.1.61), encoded by DLST. PMID 8076640, 9620315. KEGG R02570; MetaNetX MNXR107585, MNXR95656. Closed in the default model.
- acetoacetate + succinyl-CoA => acetoacetyl-CoA + succinate in the mitochondria. MAR03787 (EC 2.8.3.5), encoded by OXCT1 or OXCT2. PMID 8751852. Rhea 25481, 25480; KEGG R00410; MetaNetX MNXR102148. Closed in the default model.
- CoA + GTP + succinate <=> GDP + Pi + succinyl-CoA in the mitochondria. MAR04147 (EC 6.2.1.4), encoded by (SUCLG1 and SUCLG2) or (SUCLA2 and SUCLG1). PMID 2943604, 3422742, 3956747, 9765291. Rhea 22123, 22120; KEGG R00432; MetaNetX MNXR104637.
- ADP + Pi + succinyl-CoA <=> ATP + CoA + succinate in the mitochondria. MAR04152 (EC 6.2.1.5), encoded by (SUCLG1 and SUCLG2) or (SUCLA2 and SUCLG1). PMID 2943604, 3956747, 9765291. Rhea 17664, 17661; KEGG R00405; MetaNetX MNXR104635.
- fumarate + ubiquinol <=> succinate + ubiquinone in the mitochondria. MAR04652 (EC 1.3.5.1), encoded by SDHA and SDHB and SDHC and SDHD. PMID 2843227. KEGG R02164; MetaNetX MNXR107340.
- FADH2 + fumarate <=> FAD + succinate in the mitochondria. MAR08743 (EC 1.3.5.1), encoded by SDHA and SDHB and SDHC and SDHD. KEGG R00408; MetaNetX MNXR99636.
- AKG + CoA + NAD+ => CO2 + NADH + succinyl-CoA in the mitochondria. MAR05297 (EC 1.2.4.2), encoded by DLD and OGDH and DLST. PMID 18004749, 18206986, 3207422. KEGG R08549; MetaNetX MNXR95655.
- AKG + H+ + lipoamide => CO2 + S-succinyldihydrolipoamide in the mitochondria. MAR06411 (EC 1.2.4.2), encoded by OGDH or DHTKD1 or OGDHL. PMID 10676873. KEGG R01700; MetaNetX MNXR107130, MNXR95657. Closed in the default model.
- H+ + oxalosuccinate => AKG + CO2 in the peroxisome. MAR04113 (EC 1.1.1.42), encoded by IDH1 or IDH2. PMID 16489927, 9866202. KEGG R00268; MetaNetX MNXR105305. Closed in the default model.
- ATP + citrate + CoA => acetyl-CoA + ADP + OAA + Pi in the cytosol. MAR04149 (EC 2.3.3.8), encoded by ACLY. PMID 1371749, 7417478. Rhea 21162, 21160; KEGG R00352; MetaNetX MNXR95268.
- H+ + NADH + OAA => malate + NAD+ in the cytosol. MAR04139 (EC 1.1.1.37), encoded by MDH1 or MDH1B. PMID 6625603, 7305925. KEGG R00342; MetaNetX MNXR101439. Closed in the default model.
- fumarate + H2O <=> malate in the cytosol. MAR04408 (EC 4.2.1.2), encoded by FH. PMID 7287666. KEGG R01082; MetaNetX MNXR99705.
- fumarate + H2O => malate in the mitochondria. MAR04410 (EC 4.2.1.2), encoded by FH. PMID 7287666. KEGG R01082; MetaNetX MNXR99705. Closed in the default model.
- H+ + NADH + OAA <=> malate + NAD+ in the mitochondria. MAR04141 (EC 1.1.1.37), encoded by MDH2. PMID 6625603, 7305925. Rhea 21435, 21432; KEGG R00342; MetaNetX MNXR101439.
- citrate => isocitrate in the cytosol. MAR04454 (EC 4.2.1.3), encoded by ACO1 or IREB2. PMID 15263083, 16511074. KEGG R01324; MetaNetX MNXR95384. Closed in the default model.
- isocitrate + NADP+ => AKG + CO2 + NADPH in the cytosol. MAR00710 (EC 1.1.1.42), encoded by IDH1 or IDH2. PMID 10521434, 15173171. KEGG R00267; MetaNetX MNXR100781. Closed in the default model.
- cis-aconitate + H2O => citrate in the mitochondria. MAR04458 (EC 4.2.1.3), encoded by ACO2 or ACO1. PMID 15263083, 16511074. Rhea 10231, 10228; KEGG R01325; MetaNetX MNXR105321, MNXR95386. Closed in the default model.
- citrate + CoA + H+ <=> acetyl-CoA + H2O + OAA in the mitochondria. MAR04145 (EC 2.3.3.1, 2.3.3.3), encoded by CS. PMID 12549038. Rhea 16848, 16845; KEGG R00351; MetaNetX MNXR96920.
- citrate => isocitrate in the mitochondria. MAR04456 (EC 4.2.1.3), encoded by ACO2 or ACO1. PMID 15263083, 16511074. KEGG R01324; MetaNetX MNXR95384. Closed in the default model.
- isocitrate + NAD+ => AKG + CO2 + NADH in the mitochondria. MAR03957 (EC 1.1.1.41), encoded by IDH3G or IDH3B or IDH3A. KEGG R00709; MetaNetX MNXR100782. Closed in the default model.
- isocitrate + NADP+ => AKG + CO2 + NADPH in the mitochondria. MAR03958 (EC 1.1.1.42), encoded by IDH1 or IDH2. KEGG R00267; MetaNetX MNXR100781. Closed in the default model.
- citrate => acetate + OAA in the mitochondria. MAR05294 (EC 4.1.-.-), encoded by CLYBL. PMID 11741334. Rhea 10761, 10760; KEGG R00362; MetaNetX MNXR96731.
- H+ + hydroxypyruvate + NADPH => glycerate + NADP+ in the cytosol. MAR04465 (EC 1.1.1.79, 1.1.1.81), encoded by GRHPR. PMID 2689175, 4835376, 8120891, 9463747. KEGG R01392; MetaNetX MNXR100336.
- ATP + glycerate => 2-phospho-D-glycerate + ADP + H+ in the cytosol. MAR08781, no gene assigned. KEGG R08572; MetaNetX MNXR100329.
- H+ + NADPH + oxalosuccinate => isocitrate + NADP+ in the cytosol. MAR04585 (EC 1.1.1.42), encoded by IDH1 or IDH2. PMID 10521434, 16489927, 9866202. KEGG R01899; MetaNetX MNXR105340. Closed in the default model.
- H+ + NADPH + oxalosuccinate => isocitrate + NADP+ in the mitochondria. MAR04586 (EC 1.1.1.42), encoded by IDH1 or IDH2. PMID 10521434, 16489927, 9866202. KEGG R01899; MetaNetX MNXR105340. Closed in the default model.
- H+ + NADPH + oxalosuccinate => isocitrate + NADP+ in the peroxisome. MAR04587 (EC 1.1.1.42), encoded by IDH1 or IDH2. PMID 10521434, 16489927, 9866202. KEGG R01899; MetaNetX MNXR105340. Closed in the default model.
- H+ + NADH + oxalosuccinate => isocitrate + NAD+ in the mitochondria. MAR04588 (EC 1.1.1.42), encoded by IDH1 or IDH2. PMID 10521434, 16489927, 18484410, 9866202. MetaNetX MNXR105341. Closed in the default model.
- cis-aconitate + H2O => isocitrate in the mitochondria. MAR04589 (EC 4.2.1.3), encoded by ACO2 or ACO1. PMID 15263083, 16511074. KEGG R01900; MetaNetX MNXR105342, MNXR95387. Closed in the default model.
- glycolate + O2 => glyoxalate + H2O2 in the peroxisome. MAR07706 (EC 1.1.3.15), encoded by HAO1 or HAO2. KEGG R00475; MetaNetX MNXR100338. Closed in the default model.
- glyoxalate + H2O + O2 => H+ + H2O2 + oxalate in the peroxisome. MAR07704 (EC 1.1.3.15), encoded by HAO1 or HAO2. KEGG R00466; MetaNetX MNXR100305. Closed in the default model.
- ATP + D-xylulose => ADP + D-xylulose-1-phosphate + H+ in the cytosol. MAR08772 (EC 2.7.1.3), encoded by KHK. MetaNetX MNXR100937. Closed in the default model.
- D-xylulose-1-phosphate => DHAP + glycolaldehyde in the cytosol. MAR08773 (EC 4.1.2.13), encoded by ALDOC or ALDOB or ALDOA or LOC112694756. KEGG R01785; MetaNetX MNXR99465. Closed in the default model.
- glycolaldehyde + H2O + NAD+ => glycolate + 2 H+ + NADH in the cytosol. MAR08775 (EC 1.2.1.4, 1.2.1.5), encoded by ALDH3B1 or ALDH3A2 or ALDH3A1 or ALDH3B2 or ALDH9A1 or ALDH7A1 or ALDH1A3. Rhea 20002, 20001; KEGG R01333; MetaNetX MNXR100065. Closed in the default model.
- H+ + hydroxypyruvate => CO2 + glycolaldehyde in the cytosol. MAR08774, no gene assigned. KEGG R01393; MetaNetX MNXR100700. Closed in the default model.
- H+ + hydroxypyruvate => CO2 + glycolaldehyde in the mitochondria. MAR08777, no gene assigned. KEGG R01393; MetaNetX MNXR100700. Closed in the default model.
- glycolaldehyde + H2O + NAD+ => glycolate + 2 H+ + NADH in the mitochondria. MAR08778 (EC 1.2.1.3), encoded by ALDH3A2 or ALDH2 or ALDH1B1 or ALDH9A1 or ALDH7A1. Rhea 20002, 20001; KEGG R01333; MetaNetX MNXR100064. Closed in the default model.
- glyoxalate + H+ + NADPH => glycolate + NADP+ in the mitochondria. MAR08779, encoded by GRHPR. KEGG R00465; MetaNetX MNXR100332.
- glyoxalate + H2O + NAD+ => 2 H+ + NADH + oxalate in the cytosol. MAR08780 (EC 1.1.1.27), encoded by LDHB or UEVLD or LDHC or LDHAL6A or LDHD or LDHAL6B. MetaNetX MNXR100304.
- H+ + hydroxypyruvate + NADH => glycerate + NAD+ in the cytosol. MAR08782 (EC 1.1.1.79, 1.1.1.81), encoded by GRHPR. KEGG R01388; MetaNetX MNXR100325, MNXR100701.
- 3 H+ + 2 hydroxypyruvate + NADH => NAD+ + 2 (S)-Glycerate in the cytosol. Hydroxypyruvate Reductase (NADH) (EC 1.1.1.27), encoded by (LDHB and LDHA) or LDHB or LDHA or LDHC or LDHAL6A or LDHD or LDHAL6B. PMID 14635115, 5635456. MetaNetX MNXR100701.
- NAD+ + malate => H+ + NADH + OAA in the peroxisome. Malate Dehydrogenase, Peroxisomal, no gene assigned. PMID 17173541. MetaNetX MNXR101439. Closed in the default model.
- citrate => acetate + OAA in the cytosol. Citrate Lyase (EC 4.1.3.6), encoded by CLYBL. PMID 11741334. Rhea 10761, 10760; MetaNetX MNXR96731.

Genes: IDH1, IDH2, OXCT1, OXCT2, IDH3G, IDH3B, IDH3A, MDH1, MDH1B, MDH2, CS, SUCLG1, SUCLG2, SUCLA2, ACLY, OGDH, DHTKD1, OGDHL, FH, ACO1, IREB2, ACO2, GRHPR, SDHA, SDHB, SDHC, SDHD, CLYBL, DLD, DLST, HAO1, HAO2, KHK, ALDOC, ALDOB, ALDOA, LOC112694756, ALDH3B1, ALDH3A2, ALDH3A1, ALDH3B2, ALDH9A1, ALDH7A1, ALDH1A3, ALDH2, ALDH1B1, LDHB, UEVLD, LDHC, LDHAL6A, LDHD, LDHAL6B, LDHA

Subsystem: Tricarboxylic acid cycle and glyoxylate/dicarboxylate metabolism